A KEGG organism pathway
Organism: Chryseobacterium sp. PMSZPI (Prokaryotes > Bacteria > Bacteroidota > Chryseobacterium)
The steps and any description are KEGG's general ones. This genome's genes are matched to them by orthology.
Only part of this genome's gene assignments is listed here.

Interactions and regulation (reference wiring, genes placed by orthology):
- Lipopolysaccharide is linked to ACL0VS_10400 [lptG] (relation type not given).
- D-Methionine is linked to the complex of ACL0VS_02315 [metN] + metI (relation type not given).

Genes:
- ACL0VS_02315: methionine ABC transporter ATP-binding protein [K02071]
- metI (ACL0VS_02320): D-methionine transport system permease protein [K02072]
- ACL0VS_10400: LptF/LptG family permease [K11720]

This pathway is ABC transporters - Chryseobacterium sp. PMSZPI.
KEGG pathway chrr02010
Class: Environmental Information Processing > Membrane transport

The ATP-binding cassette (ABC) transporters form one of the largest known protein families, and are widespread in bacteria, archaea, and eukaryotes. They couple ATP hydrolysis to active transport of a wide variety of substrates such as ions, sugars, lipids, sterols, peptides, proteins, and drugs. The structure of a prokaryotic ABC transporter usually consists of three components; typically two integral membrane proteins each having six transmembrane segments, two peripheral proteins that bind and hydrolyze ATP, and a periplasmic (or lipoprotein) substrate-binding protein. Many of the genes for the three components form operons as in fact observed in many bacterial and archaeal genomes. On the other hand, in a typical eukaryotic ABC transporter, the membrane spanning protein and the ATP-binding protein are fused, forming a multi-domain protein with the membrane-spanning domain (MSD) and the nucleotide-binding domain (NBD).
